Biosynthesis of various nucleotide sugars in an organism or community that the file does not name
Subsystem of Model Exported from COBRA Toolbox (emilpaulitz/PCM), a genome-scale metabolic model of an organism or community that the file does not name. It holds 7 reactions and 1 gene.

reaction | equation | compartment | EC | gene rule | PMID
R00293: UDP-glucose 4,6-hydro-lyase (UDP-4-dehydro-6-deoxy-D-glucose-forming) | UDP-Glucose + 2 H+, proton => H2O, water + UDP-4-dehydro-6-deoxy-D-glucose | chloroplast | - | - | -
R00286: UDP-glucose:NAD+ 6-oxidoreductase | H2O, water + UDP-Glucose + 2 Nicotinamide adenine dinucleotide => 2 Nicotinamide adenine dinucleotide - reduced + UDP-glucuronate | chloroplast | - | - | -
R00416: UTP:N-acetyl-alpha-D-glucosamine-1-phosphate uridylyltransferase | Uridine triphosphate + H+, proton + N-Acetyl-alpha-D-glucosamine 1-phosphate => Diphosphate, Pyrophosphate + UDP-N-acetyl-alpha-D-glucosamine | chloroplast | - | - | -
R00888: GDP-alpha-D-mannose 4,6-hydro-lyase (GDP-4-dehydro-alpha-D-rhamnose-forming); | GDP-mannose => H2O, water + GDP-4-dehydro-6-deoxy-D-mannose | chloroplast | - | - | -
R05692: GDP-L-fucose:NADP+ 4-oxidoreductase (3,5-epimerizing) | Nicotinamide adenine dinucleotide phosphate - reduced + H+, proton + GDP-4-dehydro-6-deoxy-D-mannose => Nicotinamide adenine dinucleotide phosphate + GDP-L-fucose | chloroplast | - | ATN13_1G26660 | -
R06514: dTDP-4-dehydro-6-deoxy-alpha-D-glucose 3,5-epimerase; | dTDP-4-oxo-6-deoxy-D-glucose => dTDP-4-dehydro-beta-L-rhamnose | chloroplast | - | - | -
R02777: dTDP-beta-L-rhamnose:NADP+ 4-oxidoreductase; | Nicotinamide adenine dinucleotide phosphate - reduced + H+, proton + dTDP-4-dehydro-beta-L-rhamnose => Nicotinamide adenine dinucleotide phosphate + dTDP-L-rhamnose | chloroplast | - | - | -